One subsystem of E. coli iJR904 (bioasp/meneco-pp), a genome-scale metabolic model of an organism or community that the file does not name: 15 reactions.
The model file names no subsystems; reactions are grouped by the subsystem or pathway that their identifiers have in BiGG, VMH, KEGG or MetaCyc, so a group may be only a fragment of its pathway.

- D-Erythrose 4-phosphate + H2O + Phosphoenolpyruvate => Phosphate + 2-Dehydro-3-deoxy-D-arabino-heptonate 7-phosphate in the cytosol. 3-deoxy-D-arabino-heptulosonate 7-phosphate synthetase (EC 2.5.1.54), no gene assigned.
- 2-Oxoglutarate + phe-L <=> glu-L + Phenylpyruvate in the cytosol. Phenylalanine transaminase (EC 2.6.1.1, 2.6.1.5, 2.6.1.57), no gene assigned.
- 2-Oxoglutarate + tyr-L <=> glu-L + 3-(4-Hydroxyphenyl)pyruvate in the cytosol. Tyrosine transaminase (EC 2.6.1.1, 2.6.1.5, 2.6.1.57), no gene assigned.
- N-(5-Phospho-D-ribosyl)anthranilate => 1-(2-Carboxyphenylamino)-1-deoxy-D-ribulose 5-phosphate in the cytosol. Phosphoribosylanthranilate isomerase (irreversible) (EC 5.3.1.24), no gene assigned.
- ATP C10H12N5O13P3 + Shikimate => ADP C10H12N5O10P2 + H+ + Shikimate 5-phosphate in the cytosol. Shikimate kinase (EC 2.7.1.71), no gene assigned.
- Phosphoenolpyruvate + Shikimate 5-phosphate <=> Phosphate + 5-O-(1-Carboxyvinyl)-3-phosphoshikimate in the cytosol. 3-phosphoshikimate 1-carboxyvinyltransferase (EC 2.5.1.19), no gene assigned.
- 5-O-(1-Carboxyvinyl)-3-phosphoshikimate => Phosphate + Chorismate in the cytosol. Chorismate synthase (EC 4.2.3.5), no gene assigned.
- Chorismate => Prephenate in the cytosol. Chorismate mutase (EC 5.4.99.5), no gene assigned.
- NAD+ + Prephenate => CO2 + NADH + 3-(4-Hydroxyphenyl)pyruvate in the cytosol. Prephenate dehydrogenase (EC 1.3.1.12), no gene assigned.
- H+ + Prephenate => CO2 + Phenylpyruvate + H2O in the cytosol. Prephenate dehydratase (EC 4.2.1.51, 4.2.1.91), no gene assigned.
- C'-(3-Indolyl)-glycerol 3-phosphate + ser-L => trp-L + H2O + Glyceraldehyde 3-phosphate in the cytosol. Tryptophan synthase (indoleglycerol phosphate) (EC 4.2.1.20), no gene assigned.
- H2O + trp-L <=> Pyruvate + Indole + Ammonium in the cytosol. Tryptophanase (L-tryptophan) (EC 4.1.99.1), no gene assigned.
- Indole + ser-L => trp-L + H2O in the cytosol. Tryptophan synthase (indole) (EC 4.2.1.122, 4.2.1.20), no gene assigned.
- C'-(3-Indolyl)-glycerol 3-phosphate => Indole + Glyceraldehyde 3-phosphate in the cytosol. Tryptophan synthase (indoleglycerol phosphate) (EC 4.1.2.8, 4.2.1.20), no gene assigned.
- H2O + Phosphotyrosine => tyr-L + Phosphate in the periplasm. Phospho-L-tyrosine phosphatase (periplasmic), no gene assigned.

Subsystem: Tyrosine, Tryptophan, and Phenylalanine Metabolism